AGORA2 Escherichia coli UTI89 UPEC: Vitamin B12 metabolism
Organism: Escherichia coli UTI89 UPEC
19 reactions and 12 genes.

1. adenosylcobinamide-phosphate synthase (ADCPS1), EC 6.3.1.10
   adenosyl-cobyric acid + 1-Aminopropan-2-ol + ATP → Adenosyl cobinamide + ADP + proton + hydrogenphosphate  (cytosol)
   Genes: 364106.8.1309.peg
   MetaNetX MNXR81553

2. Adenosyl cobinamide kinase (ADOCBIK), EC 2.7.1.156
   Adenosyl cobinamide + ATP → Adenosyl cobinamide phosphate + ADP + proton  (cytosol)
   Genes: 364106.8.peg.2260
   MetaNetX MNXR81559

3. Adenosyl cobinamide phosphate guanyltransferase (ACBIPGT), EC 2.7.1.156
   Adenosyl cobinamide phosphate + GTP + proton → Adenosine-GDP-cobinamide + Diphosphate  (cytosol)
   Genes: 364106.8.2260_35.peg
   MetaNetX MNXR356

4. Adenosylcobalamin 5-phosphate synthase (ADOCBLS), EC 3.1.3.73
   Adenosine-GDP-cobinamide + N1-(alpha-D-ribosyl)-5,6-dimethylbenzimidazole → Adenosylcobalamin + GMP + proton  (cytosol)
   Genes: 364106.8.2259_37.peg
   MetaNetX MNXR81563

5. cob(I)alamin adenosyltransferase (CBLAT), EC 2.5.1.17
   ATP + Cob(I)alamin + proton ⇌ Adenosylcobalamin + triphosphate(5-)  (cytosol)
   Genes: 364106.8.peg.1577
   MetaNetX MNXR81874

6. Cobinamide adenyltransferase (CBIAT), EC 2.5.1.17
   ATP + Cobinamide + proton ⇌ Adenosyl cobinamide + triphosphate(5-)  (cytosol)
   Genes: 364106.8.peg.1577
   MetaNetX MNXR81868

7. Adenosyl cobinamide kinase (GTP) (ADOCBIK2), EC 2.7.1.156
   Adenosyl cobinamide + GTP → Adenosyl cobinamide phosphate + GDP + proton  (cytosol)
   Genes: 364106.8.peg.2260
   MetaNetX MNXR85460

8. adenosylcobinamide-phosphate synthase (ADCPS2), EC 6.3.1.10
   adenosyl-cobyric acid + D-1-Aminopropan-2-ol O-phosphate + ATP → Adenosyl cobinamide phosphate + ADP + proton + hydrogenphosphate  (cytosol)
   Genes: 364106.8.1309.peg
   MetaNetX MNXR469

9. precorrin-4 C11-methyltransferase (CPC4MT), EC 2.1.1.133
   S-Adenosyl-L-methionine + cobalt-precorrin 4 → S-Adenosyl-L-homocysteine + cobalt-precorrin 5 + proton  (cytosol)
   MetaNetX MNXR68568

10. precorrin-5 C1-methyltransferase (CPC5MT), EC 2.1.1.-
   S-Adenosyl-L-methionine + cobalt-precorrin 5 + Water → Acetaldehyde + S-Adenosyl-L-homocysteine + cobalt-precorrin 6 + proton  (cytosol)
   MetaNetX MNXR68569

11. Oxygen Independent coproporphyrinogen-III oxidase (CPPPGO2), EC 1.3.99.22
   2 S-Adenosyl-L-methionine + Coproporphyrinogen III → 2 Carbon dioxide + 2 5-Deoxyadenosine + 2 L-methionine + Protoporphyrinogen IX  (cytosol)
   Genes: 364106.8.peg.4339
   MetaNetX MNXR1273

12. protoporphyrinogen oxidase (anaerobic) (PPPGO3), EC 1.3.3.4
   3 Fumarate + Protoporphyrinogen IX → Protoporphyrin + 3 Succinate  (cytosol)
   Genes: 364106.8.peg.4325
   MetaNetX MNXR69778

13. cob(II)yrinic acid a,c-diamide reductase (CYRDAR), EC 1.16.8.1
   2 Cob(II)yrinate a,c diamide + Nicotinamide adenine dinucleotide - reduced → 2 Cob(I)yrinate a,c diamide + proton + Nicotinamide adenine dinucleotide  (cytosol)
   MetaNetX MNXR71302

14. cob(I)yrinic acid a,c-diamide adenosyltransferase (CYRDAAT), EC 2.5.1.17
   ATP + Cob(I)yrinate a,c diamide + proton → Adenosyl cobyrinate diamide + triphosphate(5-)  (cytosol)
   Genes: 364106.8.1577_31.peg or 364106.8.2789_31.peg
   MetaNetX MNXR82082

15. L threonine kinase (LTHRK), EC 2.7.1.177
   ATP + L-threonine → ADP + proton + L-Threonine O-3-phosphate  (cytosol)
   MetaNetX MNXR27465

16. alpha-ribazole 5-phosphate phosphatase (RZ5PP), EC 3.1.3.-
   N1-(5-Phospho-alpha-D-ribosyl)-5,6-dimethylbenzimidazole + Water → hydrogenphosphate + N1-(alpha-D-ribosyl)-5,6-dimethylbenzimidazole  (cytosol)
   Genes: 364106.8.peg.743
   MetaNetX MNXR4671

17. uroporphyrinogen methyltransferase (UPP3MT), EC 2.1.1.107
   2 S-Adenosyl-L-methionine + Uroporphyrinogen III → 2 S-Adenosyl-L-homocysteine + dihydrosirohydrochlorin + proton  (cytosol)
   Genes: 364106.8.peg.3790
   MetaNetX MNXR5286

18. sirohydrochlorin dehydrogenase (NAD) (SHCHD2), EC 1.3.1.76, 2.1.1.107
   dihydrosirohydrochlorin + Nicotinamide adenine dinucleotide → proton + Nicotinamide adenine dinucleotide - reduced + sirohydrochlorin  (cytosol)
   Genes: 364106.8.3790_1.peg or 364106.8.3790_1.peg
   MetaNetX MNXR69898

19. sirohydrochlorin ferrochelatase (SHCHF), EC 2.1.1.107, 1.3.1.76, 4.99.1.4
   Fe2+ + sirohydrochlorin → 3 proton + Siroheme  (cytosol)
   Genes: 364106.8.peg.3790
   MetaNetX MNXR69900

Genes: 364106.8.2260_35.peg, 364106.8.1309.peg, 364106.8.peg.2260, 364106.8.2259_37.peg, 364106.8.peg.1577, 364106.8.peg.4339, 364106.8.1577_31.peg, 364106.8.2789_31.peg, 364106.8.peg.4325, 364106.8.peg.743, 364106.8.3790_1.peg, 364106.8.peg.3790